AGORA2 Escherichia coli P0302308 2: Glycolysis/gluconeogenesis
Organism: Escherichia coli P0302308 2
33 reactions and 44 genes.

1. 6-phospho-beta-glucosidase (6PHBG), EC 3.2.1.86
   H2O + Salicin 6-phosphate -> 2-(Hydroxymethyl)phenol + D-Glucose 6-phosphate  (cytosol)
   Genes: ECP03023082_RS16035 or ECP03023082_RS09235 or ECP03023082_RS20720
   MetaNetX MNXR68225

2. alpha-D-Glucose 6-phosphate ketol-isomerase (G6PI), EC 5.3.1.9
   D-Glucose 6-phosphate <-> beta-D-glucose 6-phosphate  (cytosol)
   Genes: ECP03023082_RS22215
   MetaNetX MNXR69084

3. beta-D-Glucose 6-phosphate ketol-isomerase (G6PI3), EC 5.3.1.9
   beta-D-glucose 6-phosphate <-> D-Fructose 6-phosphate  (cytosol)
   Genes: ECP03023082_RS22215
   MetaNetX MNXR82946

4. Phosphofructokinase (PFK), EC 2.7.1.11
   ATP + D-Fructose 6-phosphate -> ADP + D-Fructose 1,6-bisphosphate + H+  (cytosol)
   Genes: 1116154.3.2001_23.peg or 1116154.3.4359_22.peg
   MetaNetX MNXR102507

5. Fructose-Bisphosphate Aldolase (FBA), EC 4.1.2.13
   D-Fructose 1,6-bisphosphate <-> Dihydroxyacetone phosphate + Glyceraldehyde 3-phosphate  (cytosol)
   Genes: 1116154.3.2340_4.peg or 1116154.3.3239_5.peg
   Rhea 14732; KEGG R01068; MetaNetX MNXR99459

6. Triose-Phosphate Isomerase (TPI), EC 5.3.1.1
   Dihydroxyacetone phosphate <-> Glyceraldehyde 3-phosphate  (cytosol)
   Genes: 1116154.3.4363_45.peg
   KEGG R01015; MetaNetX MNXR104918

7. Glyceraldehyde-3-Phosphate Dehydrogenase (GAPD), EC 1.2.1.12, 1.2.1.59
   Glyceraldehyde 3-phosphate + NAD+ + phosphate <-> 3-Phospho-D-glyceroyl phosphate + H+ + NADH  (cytosol)
   Genes: 1116154.3.1626_11.peg
   Rhea 10303; KEGG R01061; MetaNetX MNXR100040

8. Acylphosphatase (ACYP), EC 3.6.1.7
   3-Phospho-D-glyceroyl phosphate + H2O -> 3-Phospho-D-glycerate + H+ + phosphate  (cytosol)
   Genes: ECP03023082_RS06065
   KEGG R01515; MetaNetX MNXR95410

9. Phosphoglycerate Kinase (PGK), EC 2.7.2.3
   3-Phospho-D-glycerate + ATP <-> 3-Phospho-D-glyceroyl phosphate + ADP  (cytosol)
   Genes: 1116154.3.3240_30.peg
   Rhea 14804; KEGG R01512; MetaNetX MNXR102538

10. Phosphoglycerate Mutase (PGM), EC 5.4.2.1, 5.4.2.11, 5.4.2.12
   D-Glycerate 2-phosphate <-> 3-Phospho-D-glycerate  (cytosol)
   Genes: 1116154.3.4905_33.peg or 1116154.3.845_33.peg
   Rhea 15904; KEGG R01518; MetaNetX MNXR102547

11. Fructose-Bisphosphatase (FBP), EC 3.1.3.11
   D-Fructose 1,6-bisphosphate + H2O -> D-Fructose 6-phosphate + phosphate  (cytosol)
   Genes: 1116154.3.3249_10.peg or 1116154.3.4369_10.peg or 1116154.3.4684_8.peg
   MetaNetX MNXR99465

12. Glucose-6-Phosphate Isomerase (PGI), EC 5.3.1.9
   D-Glucose 6-phosphate <-> D-Fructose 6-phosphate  (cytosol)
   Genes: 1116154.3.4444_27.peg
   MetaNetX MNXR102535

13. phosphoglucomutase (PGMT2), EC 5.4.2.2
   beta D-Glucose 1-phosphate <-> beta-D-glucose 6-phosphate  (cytosol)
   Genes: ECP03023082_RS07855
   MetaNetX MNXR6562

14. Phosphoglucomutase (PGMT), EC 5.4.2.2, 5.4.2.5, 5.4.2.8
   D-Glucose 1-phosphate <-> D-Glucose 6-phosphate  (cytosol)
   Genes: ECP03023082_RS03880
   KEGG R08639; MetaNetX MNXR102548

15. Salicin 6 phosphate glucohydrolase (6PHBG2), EC 3.2.1.86
   H2O + Salicin 6-phosphate -> 2-(Hydroxymethyl)phenol + beta-D-glucose 6-phosphate  (cytosol)
   Genes: ECP03023082_RS14895 or (ECP03023082_RS16035 or ECP03023082_RS09235 or ECP03023082_RS20720)
   MetaNetX MNXR54928

16. Arbutin 6-phosphate glucohydrolase (AB6PGH), EC 3.2.1.86
   Arbutin 6-phosphate + H2O -> D-Glucose 6-phosphate + Hydroquinone  (cytosol)
   Genes: ECP03023082_RS09235 or ECP03023082_RS20720 or ECP03023082_RS16035
   MetaNetX MNXR80352

17. Arbutin 6-phosphate glucohydrolase (AB6PGH2), EC 3.2.1.86
   Arbutin 6-phosphate + H2O -> beta-D-glucose 6-phosphate + Hydroquinone  (cytosol)
   Genes: ECP03023082_RS14895 or (ECP03023082_RS20720 or ECP03023082_RS09235 or ECP03023082_RS16035)
   MetaNetX MNXR79708

18. Acetyl Coenzyme A Synthetase (ACS), EC 6.2.1.1
   Acetate + ATP + CoA -> Acetyl-CoA + AMP + Diphosphate  (cytosol)
   Genes: ECP03023082_RS22455
   Rhea 23179; KEGG R00235; MetaNetX MNXR95413

19. pyruvate dehydrogenase (dihydrolipoamide) reversible (PDHbr), EC 2.3.1.12
   S-Acetyldihydrolipoamide + CoA <-> Acetyl-CoA + dihydrolipoamide  (cytosol)
   Genes: ECP03023082_RS00570
   MetaNetX MNXR55828

20. pyruvate dehydrogenase (dihydrolipoamide dehydrogenase) (PDHc), EC 1.8.1.4
   dihydrolipoamide + NAD+ -> H+ + lipoamide + NADH  (cytosol)
   Genes: ECP03023082_RS00575 or ECP03023082_RS00575
   MetaNetX MNXR55548

21. alcohol dehydrogenase (ethanol) (ALCD2x), EC 1.1.1.1, 1.1.1.71
   Ethanol + NAD+ <-> Acetaldehyde + H+ + NADH  (cytosol)
   Genes: ECP03023082_RS01605 or ECP03023082_RS20000 or ECP03023082_RS07435 or ECP03023082_RS21535 or ECP03023082_RS28365 or ECP03023082_RS29450 or ECP03023082_RS08875 or ECP03023082_RS23580
   Rhea 25293; KEGG R00754; MetaNetX MNXR95725

22. 6-phospho-beta-glucosidase (BGLA1), EC 3.2.1.86
   6-Phospho-beta-D-glucosyl-(1,4)-D-glucose + H2O -> D-Glucose 6-phosphate + D-glucose  (cytosol)
   Genes: ECP03023082_RS09235 or ECP03023082_RS20720 or ECP03023082_RS16035
   MetaNetX MNXR93692

23. aldose 1-epimerase (glucose), reversible (GALM1r), EC 5.1.3.3
   beta D-glucose <-> D-glucose  (cytosol)
   Genes: ECP03023082_RS04265 or ECP03023082_RS21550
   MetaNetX MNXR93728

24. Hexokinase (D-Glucose:ATP) (HEX1), EC 2.7.1.1, 2.7.1.2
   ATP + D-glucose -> ADP + D-Glucose 6-phosphate + H+  (cytosol)
   Genes: ECP03023082_RS13345
   Rhea 17828; KEGG R00299; MetaNetX MNXR100612

25. Enolase (ENO), EC 4.2.1.11
   D-Glycerate 2-phosphate <-> H2O + Phosphoenolpyruvate  (cytosol)
   Genes: 1116154.3.3071_3.peg
   Rhea 10167; KEGG R00658; MetaNetX MNXR97932

26. Pyruvate Kinase (PYK), EC 2.7.1.40
   ADP + H+ + Phosphoenolpyruvate -> ATP + Pyruvate  (cytosol)
   Genes: 1116154.3.1952_36.peg or 1116154.3.2080_36.peg
   Rhea 18160; KEGG R00200; MetaNetX MNXR103371

27. L-Lactate Dehydrogenase (LDH_L), EC 1.1.1.27
   L-lactate + NAD+ <-> H+ + NADH + Pyruvate  (cytosol)
   Genes: ECP03023082_RS20110
   Rhea 23447; KEGG R00703; MetaNetX MNXR101040

28. phosphoenolpyruvate synthase (PPS), EC 2.7.9.2
   ATP + H2O + Pyruvate -> AMP + 2 H+ + Phosphoenolpyruvate + phosphate  (cytosol)
   Genes: ECP03023082_RS09960
   MetaNetX MNXR4414

29. fructose-1-phosphate kinase (FRUK), EC 2.7.1.56
   ATP + D-Fructose 1-phosphate -> ADP + D-Fructose 1,6-bisphosphate + H+  (cytosol)
   Genes: ECP03023082_RS12080 and unknown gene
   MetaNetX MNXR2301

30. Glucose-1-phosphatase, irreversible (G1PPi)
   D-Glucose 1-phosphate + H2O -> D-glucose + phosphate  (cytosol)
   Genes: ECP03023082_RS06245

31. glucose-1-phosphate adenylyltransferase (GLGC), EC 2.7.7.27
   ATP + D-Glucose 1-phosphate + H+ -> ADP alpha-D-glucoside(2-) + Diphosphate  (cytosol)
   Genes: unknown gene and ECP03023082_RS18990
   MetaNetX MNXR33815

32. ATPD-glucose 6-phosphotransferase (HEXb), EC 2.7.1.1
   ATP + beta D-glucose -> ADP + beta-D-glucose 6-phosphate + H+  (cytosol)
   Genes: ECP03023082_RS13345
   MetaNetX MNXR5673

33. Phosphofructokinase (PFK_2), EC 2.7.1.11
   ATP + D-Tagatose 6-phosphate -> ADP + H+ + D-Tagatose 1,6-biphosphate  (cytosol)
   Genes: (unknown gene and ECP03023082_RS12080) or ECP03023082_RS21745
   MetaNetX MNXR4173